Glycine, serine and threonine metabolism in Selenomonas ruminantium subsp. lactilytica (strain NBRC 103574 / TAM6421)
Subsystem of Path2Models BMID000000140357, a genome-scale metabolic model of Selenomonas ruminantium subsp. lactilytica (strain NBRC 103574 / TAM6421). It holds 18 reactions and 20 genes.
The model assigns no subsystems; reactions are grouped by the KEGG pathway of their KEGG reaction, so a group may be only a fragment of its pathway. Arrows are two-way because the pipeline did not curate directions.

- ATP + L-aspartate(1-) <-> 4-phosphonato-L-aspartic acid(2-) + ADP in the intracellular. ATP:L-aspartate 4-phosphotransferase (EC 2.7.2.4), encoded by SELR_11600.
- H(+) + 4-phosphonato-L-aspartic acid(2-) + NADPH <-> L-aspartate 4-semialdehyde + NADP(+) + phosphate in the intracellular. L-Aspartate-4-semialdehyde:NADP+ oxidoreductase (phosphorylating) (EC 1.2.1.11), encoded by SELR_11480.
- H(+) + NADH(2-) + L-aspartate 4-semialdehyde <-> L-homoserine zwitterion + NAD(+) in the intracellular. L-Homoserine:NAD+ oxidoreductase (EC 1.1.1.3), encoded by SELR_10220.
- H(+) + O-phosphonato-L-homoserine(2-) + ADP <-> ATP + L-homoserine zwitterion in the intracellular. ATP:L-homoserine O-phosphotransferase (EC 2.7.1.39), encoded by SELR_10230.
- H(+) + L-aspartate 4-semialdehyde + NADPH <-> L-homoserine zwitterion + NADP(+) in the intracellular. L-homoserine:NADP+ oxidoreductase (EC 1.1.1.3), encoded by SELR_10220.
- H(+) + NADH(2-) + 3-phospho-hydroxypyruvate <-> 3-phospho-D-glycerate + NAD(+) in the intracellular. 3-Phospho-D-glycerate:NAD+ 2-oxidoreductase (EC 1.1.1.95), encoded by SELR_19360.
- 3-phospho-D-glycerate <-> 2-phospho-D-glycerate in the intracellular. 2-Phospho-D-glycerate 2,3-phosphomutase (EC 5.4.2.1, 5.4.2.4), encoded by SELR_24160.
- H(+) + 3-phospho-D-glycerate + ADP <-> D-glycerate + ATP in the intracellular. ATP:(R)-glycerate 3-phosphotransferase (EC 2.7.1.31), encoded by SELR_pSRC200610.
- 2-oxoglutarate + O-phospho-L-serine <-> 3-phospho-hydroxypyruvate + L-glutamate in the intracellular. 3-Phosphoserine:2-oxoglutarate aminotransferase (EC 2.6.1.52), encoded by SELR_09980.
- NH4(+) + 2-oxobutanoate <-> L-threonine zwitterion in the intracellular. L-threonine ammonia-lyase (2-oxobutanoate-forming) (EC 4.3.1.19), encoded by SELR_24940.
- O-phosphonato-L-homoserine(2-) + H2O <-> L-threonine zwitterion + phosphate in the intracellular. O-phospho-L-homoserine phosphate-lyase (adding water;L-threonine-forming) (EC 4.2.3.1, 4.2.99.2), encoded by SELR_00180 or SELR_19610 or SELR_pSRC101070.
- NH4(+) + pyruvate <-> L-serine in the intracellular. L-serine ammonia-lyase (EC 4.2.1.13, 4.3.1.15, 4.3.1.17, 4.3.1.19), encoded by SELR_20230 or SELR_20240 or SELR_24940.
- (6R)-5,10-methylenetetrahydrofolate + H2O + glycine <-> L-serine + (6S)-5,6,7,8-tetrahydrofolate in the intracellular. 5,10-Methylenetetrahydrofolate:glycine hydroxymethyltransferase (EC 2.1.2.1), encoded by SELR_26260.
- H(+) + CMP + 3-sn-phosphatidyl-L-serine <-> a CDP-diacylglycerol + L-serine in the intracellular. CDP-diacylglycerol:L-serine 3-phosphatidyltransferase (EC 2.7.8.8), encoded by SELR_20910.
- H2O + D-glyceraldehyde 3-phosphate + L-tryptophan zwitterion <-> L-serine + (1S,2R)-1-C-(indol-3-yl)glycerol 3-phosphate(2-) in the intracellular. L-serine hydro-lyase [adding 1-C-(indol-3-yl)glycerol 3-phosphate; L-tryptophan and glyceraldehyde-3-phosphate-forming] (EC 4.2.1.20), encoded by SELR_10010 or SELR_10020.
- L-serine + glyoxylate <-> glycine + 3-hydroxypyruvate in the intracellular. L-Serine:glyoxylate aminotransferase (EC 2.6.1.45), encoded by SELR_26260.
- NH4(+) + dihydrolipoylprotein + (6R)-5,10-methylenetetrahydrofolate <-> (6S)-5,6,7,8-tetrahydrofolate + S(8)-aminomethyldihydrolipoylprotein in the intracellular. S-aminomethyldihydrolipoylprotein:(6S)-tetrahydrofolate aminomethyltransferase (ammonia-forming) (EC 2.1.2.10), encoded by SELR_26260.
- homocysteine zwitterion + betaine <-> N,N-dimethylglycine zwitterion + L-methionine zwitterion in the intracellular. Trimethylaminoacetate:L-homosysteine S-methyltransferase (EC 2.1.1.5), encoded by SELR_28120 or SELR_pSRC100310.